One subsystem of draft (petemeng/metagenomics-best-practices), a genome-scale metabolic model of an organism or community that the file does not name: 5 reactions.
The model file names no subsystems; reactions are grouped by the subsystem or pathway that their identifiers have in BiGG, VMH, KEGG or MetaCyc, so a group may be only a fragment of its pathway.

- CoA + R Mevalonate + 2 NADP+ <-> 2 H+ + Hydroxymethylglutaryl CoA + 2 NADPH in the cytosol. Hydroxymethylglutaryl CoA reductase (EC 1.1.1.34), no gene assigned. MetaNetX MNXR100659.
- ATP + R Mevalonate -> R 5 Phosphomevalonate + ADP + H+ in the cytosol. Mevalonate kinase  atp (EC 2.7.1.36), no gene assigned. Rhea 17065, 17066; KEGG R02245; MetaNetX MNXR101495.
- R 5 Phosphomevalonate + ATP -> R 5 Diphosphomevalonate + ADP in the cytosol. Phosphomevalonate kinase (EC 2.7.4.2), no gene assigned. Rhea 16341, 16342; KEGG R03245; MetaNetX MNXR103043.
- R 5 Diphosphomevalonate + ATP -> ADP + CO2 + Isopentenyl diphosphate + Phosphate in the cytosol. Diphosphomevalonate decarboxylase (EC 4.1.1.33), no gene assigned. Rhea 23732, 23733; KEGG R01121; MetaNetX MNXR97776.
- R Mevalonate + UTP -> R 5 Phosphomevalonate + H+ + UDP in the cytosol. Mevalonate kinase  utp (EC 2.7.1.36), no gene assigned. MetaNetX MNXR101498.

Subsystem: Sterol Biosynthesis